Fatty acid activation in an organism or community that the file does not name
Subsystem of SRR9205712.asm1 (Gibbons-Lab/2021_microbiome_course_data), a genome-scale metabolic model of an organism or community that the file does not name. It holds 7 reactions and 6 genes.
The model file names no subsystems; reactions are grouped by the subsystem or pathway that their identifiers have in BiGG, VMH, KEGG or MetaCyc, so a group may be only a fragment of its pathway.

- ATP + CoA + Hexadecanoate (n-C16:0) -> AMP + Palmitoyl-CoA (n-C16:0CoA) + Diphosphate in the cytosol. Fatty acid  CoA ligase  hexadecanoate (EC 6.2.1.3), encoded by k141_103_171 or k141_121_340 or k141_3_344 or k141_3_421 or k141_51_44 or k141_66_6.
- ATP + CoA + Hexadecenoate (n-C16:1) -> AMP + Hexadecenoyl-CoA (n-C16:1CoA) + Diphosphate in the cytosol. Fatty acid  CoA ligase  hexadecenoate, encoded by k141_103_171 or k141_121_340 or k141_3_344 or k141_3_421 or k141_51_44 or k141_66_6.
- ATP + CoA + Octadecanoate (n-C18:0) -> AMP + Diphosphate + Stearoyl-CoA (n-C18:0CoA) in the cytosol. Fatty acid  CoA ligase  octadecanoate (EC 6.2.1.3), encoded by k141_103_171 or k141_121_340 or k141_3_344 or k141_3_421 or k141_51_44 or k141_66_6.
- ATP + CoA + Octadecenoate (n-C18:1) -> AMP + Octadecenoyl-CoA (n-C18:1CoA) + Diphosphate in the cytosol. Fatty acid  CoA ligase  octadecenoate, encoded by k141_103_171 or k141_121_340 or k141_3_344 or k141_3_421 or k141_51_44 or k141_66_6.
- ATP + CoA + Vaccenic acid -> AMP + Diphosphate + Vaccenyl coenzyme A in the cytosol. Fatty-acid--CoA ligase, encoded by k141_121_340 or k141_3_421 or k141_51_44.
- ATP + CoA + Linoleic acid (all cis C18:2) n-6 -> AMP + Linoleic coenzyme A + Diphosphate in the cytosol. Linoleic acid:CoA ligase (AMP-forming) (EC 6.2.1.3), encoded by k141_103_171 or k141_121_340 or k141_3_344 or k141_3_421 or k141_51_44 or k141_66_6.
- ATP + CoA + Octanoate (n-C8:0) -> AMP + Octanoyl-CoA (n-C8:0CoA) + Diphosphate in the cytosol. Fatty-acid--CoA ligase (octanoate) (EC 6.2.1.3), encoded by k141_103_171 or k141_121_340 or k141_3_344 or k141_3_421 or k141_51_44 or k141_66_6.